Cardiolipin Biosynthesis CL(i-15:0/19:0/i-19:0/24:0) (SMP0328339)

Organism: Mus musculus
Category: Metabolite Pathway / Metabolic

Summary:
Cardiolipin (CL) is an important component of the inner mitochondrial membrane where it constitutes about 20% of the total lipid composition. It is essential for the optimal function of numerous enzymes that are involved in mitochondrial energy metabolism (Wikipedia). Cardiolipin biosynthesis occurs mainly in the mitochondria, but there also exists an alternative synthesis route for CDP-diacylglycerol that takes place in the endoplasmic reticulum. This second route may supplement this pathway. All membrane-localized enzymes are coloured dark green in the image. First, dihydroxyacetone phosphate (or glycerone phosphate) from glycolysis is used by the cytosolic enzyme glycerol-3-phosphate dehydrogenase [NAD(+)] to synthesize sn-glycerol 3-phosphate. Second, the mitochondrial outer membrane enzyme glycerol-3-phosphate acyltransferase esterifies an acyl-group to the sn-1 position of sn-glycerol 3-phosphate to form 1-acyl-sn-glycerol 3-phosphate (lysophosphatidic acid or LPA). Third, the enzyme 1-acyl-sn-glycerol-3-phosphate acyltransferase converts LPA into phosphatidic acid (PA or 1,2-diacyl-sn-glycerol 3-phosphate) by esterifying an acyl-group to the sn-2 position of the glycerol backbone. PA is then transferred to the inner mitochondrial membrane to continue cardiolipin synthesis. Fourth, magnesium-dependent phosphatidate cytidylyltransferase catalyzes the conversion of PA into CDP-diacylglycerol. Fifth, CDP-diacylglycerol--glycerol-3-phosphate 3-phosphatidyltransferase synthesizes phosphatidylglycerophosphate (PGP). Sixth, phosphatidylglycerophosphatase and protein-tyrosine phosphatase dephosphorylates PGP to form phosphatidylglycerol (PG). Last, cardiolipin synthase catalyzes the synthesis of cardiolipin by transferring a phosphatidyl group from a second CDP-diacylglycerol to PG. It requires a divalent metal cation cofactor.

References:
PMID 3027100, PMID 3755721, PMID 3015943, PMID 1721057, PMID 16682971, PMID 16141072